A KEGG organism pathway
Organism: Streptococcus pneumoniae ST556 (serotype 19F) (Prokaryotes > Bacteria > Bacilli > Streptococcus)
Projected from a reference pathway through KEGG orthologs, so not all of it need apply to this organism.

## Genes
- MYY_0642: serine acetyltransferase [K00640; EC 2.3.1.30]

This pathway is Exopolysaccharide biosynthesis - Streptococcus pneumoniae ST556 (serotype 19F).
KEGG pathway snd00543
Class: Metabolism > Glycan biosynthesis and metabolism

Extracellular polysaccharides or exopolysaccharides (EPS) are diverse macromolecules synthesized by microorganisms and secreted into the surrounding environment. Major parts of biofilms for bacterial communities are formed by exopolysaccharides, such as colonic acid, alginate, Psl polysaccharide, poly-N-acetyl-glucosamine and vibrio polysaccharide. Other examples of EPSs include amylovoran and stewartan in plant-pathogenic bacteria, as well as industrially used xanthan.
